A KEGG organism pathway
Organism: Embiotoca jacksoni (black perch) (Eukaryotes > Animals > Fishes > other Teleostei) (part 3 of 13)
Genes are placed on KEGG's reference pathway by orthology. The organism may not use every step.

[Reaction sequence 17 (genes listed for only part of it)]
1) Heparan sulfate <=> (GlcA)2 (GlcN)1 (GlcNAc)1 (LIdoA)1 (S)4. Heparan sulfate + H2O <=> Heparan sulfate + G13034 (R07811, EC 3.2.1.166, 3.2.1.-). Catalysed by heparanase: hpse (138208957); heparanase 2: hpse2 (138194995).
2) (GlcA)2 (GlcN)1 (GlcNAc)1 (LIdoA)1 (S)4 <=> (GlcA)2 (GlcN)1 (GlcNAc)1 (LIdoA)1 (S)3. G13034 + H2O <=> G13035 + Sulfate (R07812, EC 3.1.6.13). Catalysed by iduronate 2-sulfatase: ids (138211647).
3) (GlcA)2 (GlcN)1 (GlcNAc)1 (LIdoA)1 (S)3 <=> (GlcA)2 (GlcN)1 (GlcNAc)1 (S)3. G13035 + H2O <=> G13036 + L-Iduronic acid (R07813, EC 3.2.1.76). Catalysed by L-iduronidase: idua (138192004).
4) (GlcA)2 (GlcN)1 (GlcNAc)1 (S)3 <=> (GlcA)2 (GlcN)1 (GlcNAc)1 (S)2. G13036 + H2O <=> G13037 + Sulfate (R07814, EC 3.10.1.1). Catalysed by N-sulfoglucosamine sulfohydrolase: sgsh (138192401).
5) (GlcA)2 (GlcN)1 (GlcNAc)1 (S)2 <=> (GlcA)2 (GlcNAc)2 (S)2. Acetyl-CoA + G13037 <=> CoA + G13038 (R07815, EC 2.3.1.78). Catalysed by heparan-alpha-glucosaminide N-acetyltransferase: 138195594, hgsnat (138209676).
6) (GlcA)2 (GlcNAc)2 (S)2 <=> (GlcA)2 (GlcNAc)1 (S)2. G13038 + H2O <=> G13039 + N-Acetyl-D-glucosamine (R07816, EC 3.2.1.50). Catalysed by alpha-N-acetylglucosaminidase: naglu (138209762).
7) (GlcA)2 (GlcNAc)1 (S)2 <=> (GlcA)2 (GlcNAc)1 (S)1. Reaction R07817. No gene is listed for this step.
8) (GlcA)2 (GlcNAc)1 (S)1 <=> (GlcA)1 (GlcNAc)1 (S)1. G13040 + H2O <=> G09660 + D-Glucuronate (R07818, EC 3.2.1.31). Catalysed by beta-glucuronidase: 138196653, 138196654.
9) (GlcA)1 (GlcNAc)1 (S)1 <=> (GlcA)1 (GlcNAc)1. G09660 + H2O <=> G02632 + Sulfate (R07819, EC 3.1.6.14). Catalysed by N-acetylglucosamine-6-sulfatase: gnsa (138192441), gnsb (138208382).

[Reaction sequence 18]
1) (6Z,9Z,12Z,15Z,18Z,21Z)-Tetracosahexaenoyl-CoA => (2E,6Z,9Z,12Z,15Z,18Z,21Z)-Tetracosaheptaenoyl-CoA. (6Z,9Z,12Z,15Z,18Z,21Z)-Tetracosahexaenoyl-CoA + Oxygen <=> (2E,6Z,9Z,12Z,15Z,18Z,21Z)-Tetracosaheptaenoyl-CoA + Hydrogen peroxide (R07934, EC 1.3.3.6). Catalysed by acyl-CoA oxidase: acox1, acox3.
2) (2E,6Z,9Z,12Z,15Z,18Z,21Z)-Tetracosaheptaenoyl-CoA => (3R,6Z,9Z,12Z,15Z,18Z,21Z)-3-Hydroxytetracosahexaenoyl-CoA. (3R,6Z,9Z,12Z,15Z,18Z,21Z)-3-Hydroxytetracosahexaenoyl-CoA <=> (2E,6Z,9Z,12Z,15Z,18Z,21Z)-Tetracosaheptaenoyl-CoA + H2O (R07935, EC 4.2.1.119). Catalysed by (3R)-3-hydroxyacyl-CoA dehydrogenase / 3a,7a,12a-trihydroxy-5b-cholest-24-enoyl-CoA hydratase / enoyl-CoA hydratase 2: hsd17b4 (138191572).
3) (3R,6Z,9Z,12Z,15Z,18Z,21Z)-3-Hydroxytetracosahexaenoyl-CoA => (6Z,9Z,12Z,15Z,18Z,21Z)-3-Oxotetracosahexaenoyl-CoA. (3R,6Z,9Z,12Z,15Z,18Z,21Z)-3-Hydroxytetracosahexaenoyl-CoA + NAD+ <=> (6Z,9Z,12Z,15Z,18Z,21Z)-3-Oxotetracosahexaenoyl-CoA + NADH + H+ (R07936, EC 1.1.1.-). Catalysed by (3R)-3-hydroxyacyl-CoA dehydrogenase / 3a,7a,12a-trihydroxy-5b-cholest-24-enoyl-CoA hydratase / enoyl-CoA hydratase 2: hsd17b4.
4) (6Z,9Z,12Z,15Z,18Z,21Z)-3-Oxotetracosahexaenoyl-CoA => (4Z,7Z,10Z,13Z,16Z,19Z)-Docosahexaenoyl-CoA. (4Z,7Z,10Z,13Z,16Z,19Z)-Docosahexaenoyl-CoA + Acetyl-CoA <=> CoA + (6Z,9Z,12Z,15Z,18Z,21Z)-3-Oxotetracosahexaenoyl-CoA (R07937, EC 2.3.1.16, 2.3.1.176). Catalysed by acetyl-CoA acyltransferase 1: acaa1; sterol carrier protein 2: scp2a (138207358).
5) New starting compound: (6Z,9Z,12Z,15Z,18Z)-Tetracosapentaenoyl-CoA => (2E,6Z,9Z,12Z,15Z,18Z)-Tetracosahexaenoyl-CoA. (6Z,9Z,12Z,15Z,18Z)-Tetracosapentaenoyl-CoA + Oxygen <=> (2E,6Z,9Z,12Z,15Z,18Z)-Tetracosahexaenoyl-CoA + Hydrogen peroxide (R07950, EC 1.3.3.6). Catalysed by acyl-CoA oxidase: acox1, acox3.
6) (2E,6Z,9Z,12Z,15Z,18Z)-Tetracosahexaenoyl-CoA => (3R,6Z,9Z,12Z,15Z,18Z)-3-Hydroxytetracosapentaenoyl-CoA. (3R,6Z,9Z,12Z,15Z,18Z)-3-Hydroxytetracosapentaenoyl-CoA <=> (2E,6Z,9Z,12Z,15Z,18Z)-Tetracosahexaenoyl-CoA + H2O (R07951, EC 4.2.1.119). Catalysed by (3R)-3-hydroxyacyl-CoA dehydrogenase / 3a,7a,12a-trihydroxy-5b-cholest-24-enoyl-CoA hydratase / enoyl-CoA hydratase 2: hsd17b4.
7) (3R,6Z,9Z,12Z,15Z,18Z)-3-Hydroxytetracosapentaenoyl-CoA => (6Z,9Z,12Z,15Z,18Z)-3-Oxotetracosapentaenoyl-CoA. (3R,6Z,9Z,12Z,15Z,18Z)-3-Hydroxytetracosapentaenoyl-CoA + NAD+ <=> (6Z,9Z,12Z,15Z,18Z)-3-Oxotetracosapentaenoyl-CoA + NADH + H+ (R07952, EC 1.1.1.-). Catalysed by (3R)-3-hydroxyacyl-CoA dehydrogenase / 3a,7a,12a-trihydroxy-5b-cholest-24-enoyl-CoA hydratase / enoyl-CoA hydratase 2: hsd17b4.
8) (6Z,9Z,12Z,15Z,18Z)-3-Oxotetracosapentaenoyl-CoA => (4Z,7Z,10Z,13Z,16Z)-Docosapentaenoyl-CoA. (4Z,7Z,10Z,13Z,16Z)-Docosapentaenoyl-CoA + Acetyl-CoA <=> CoA + (6Z,9Z,12Z,15Z,18Z)-3-Oxotetracosapentaenoyl-CoA (R07953, EC 2.3.1.16, 2.3.1.176). Catalysed by acetyl-CoA acyltransferase 1: acaa1; sterol carrier protein 2: scp2a.

[Reaction sequence 19]
1) Glycine <=> 5-Aminolevulinate. Succinyl-CoA + Glycine <=> 5-Aminolevulinate + CoA + CO2 (R00830, EC 2.3.1.37). Catalysed by 5-aminolevulinate synthase: alas2 (138192684), 138193405, alas1 (138196459).
2) 5-Aminolevulinate <=> Porphobilinogen. 2 5-Aminolevulinate <=> Porphobilinogen + 2 H2O (R00036, EC 4.2.1.24). Catalysed by porphobilinogen synthase: alad (138205342).
3) Porphobilinogen <=> Hydroxymethylbilane. 4 Porphobilinogen + H2O <=> Hydroxymethylbilane + 4 Ammonia (R00084, EC 2.5.1.61). Catalysed by hydroxymethylbilane synthase: 138196969.
4) Hydroxymethylbilane <=> Uroporphyrinogen III. Hydroxymethylbilane <=> Uroporphyrinogen III + H2O (R03165, EC 4.2.1.75). Catalysed by uroporphyrinogen-III synthase: uros (138204838).
5) Uroporphyrinogen III <=> Coproporphyrinogen III. Uroporphyrinogen III <=> Coproporphyrinogen III + 4 CO2 (R03197, EC 4.1.1.37). Catalysed by uroporphyrinogen decarboxylase: urod (138207379).
6) Coproporphyrinogen III <=> Protoporphyrinogen IX. Coproporphyrinogen III + Oxygen <=> Protoporphyrinogen IX + 2 CO2 + 2 H2O (R03220, EC 1.3.3.3). Catalysed by coproporphyrinogen III oxidase: cpox (138198572).
7) Protoporphyrinogen IX <=> Protoporphyrin. Protoporphyrinogen IX + 3 Oxygen <=> Protoporphyrin + 3 Hydrogen peroxide (R03222, EC 1.3.3.4). Catalysed by protoporphyrinogen/coproporphyrinogen III oxidase: ppox (138211884).
8) Protoporphyrin <=> Heme. Protoporphyrin + Fe2+ <=> Heme + 2 H+ (R00310, EC 4.98.1.1). Catalysed by protoporphyrin/coproporphyrin ferrochelatase: fech (138210042).

[Reaction sequence 20]
1) L-Tryptophan <=> L-Formylkynurenine. L-Tryptophan + Oxygen <=> L-Formylkynurenine (R00678, EC 1.13.11.11, 1.13.11.52). Catalysed by tryptophan 2,3-dioxygenase: tdo2a (138211322); indoleamine 2,3-dioxygenase: ido1 (138192041).
2) L-Formylkynurenine <=> L-Kynurenine. L-Formylkynurenine + H2O <=> Formate + L-Kynurenine (R01959, EC 3.5.1.9). Catalysed by arylformamidase: afmid (138192342).
3) L-Kynurenine <=> 3-Hydroxy-L-kynurenine. L-Kynurenine + Oxygen + NADPH + H+ <=> 3-Hydroxy-L-kynurenine + NADP+ + H2O (R01960, EC 1.14.13.9). Catalysed by kynurenine 3-monooxygenase: kmo (138195621).
4) 3-Hydroxy-L-kynurenine <=> 3-Hydroxyanthranilate. 3-Hydroxy-L-kynurenine + H2O <=> 3-Hydroxyanthranilate + L-Alanine (R02668, EC 3.7.1.3). Catalysed by kynureninase: kynu (138213945).
5) 3-Hydroxyanthranilate <=> 2-Amino-3-carboxymuconate semialdehyde. 3-Hydroxyanthranilate + Oxygen <=> 2-Amino-3-carboxymuconate semialdehyde (R02665, EC 1.13.11.6). Catalysed by 3-hydroxyanthranilate 3,4-dioxygenase: haao (138213549).
6) 2-Amino-3-carboxymuconate semialdehyde <=> Quinolinate. Quinolinate + H2O <=> 2-Amino-3-carboxymuconate semialdehyde (R04293). Non-enzymatic.
7) Quinolinate <=> Nicotinate D-ribonucleotide. Nicotinate D-ribonucleotide + Diphosphate + CO2 <=> Quinolinate + 5-Phospho-alpha-D-ribose 1-diphosphate (R03348, EC 2.4.2.19). Catalysed by nicotinate-nucleotide pyrophosphorylase (carboxylating): 138209581.
8) Nicotinate D-ribonucleotide <=> Deamino-NAD+. ATP + Nicotinate D-ribonucleotide <=> Diphosphate + Deamino-NAD+ (R03005, EC 2.7.7.1, 2.7.7.18). Catalysed by nicotinamide mononucleotide adenylyltransferase: nmnat1 (138193280), nmnat3 (138202789), nmnat2 (138210688).
9) Deamino-NAD+ <=> NAD+. ATP + Deamino-NAD+ + L-Glutamine + H2O <=> AMP + Diphosphate + NAD+ + L-Glutamate (R00257, EC 6.3.5.1). Catalysed by NAD+ synthase (glutamine-hydrolysing): 138215678.

[Reaction sequence 21 (genes listed for only part of it)]
1) 4-Hydroxybenzoate + all-trans-Polyprenyl diphosphate <=> 4-Hydroxy-3-polyprenylbenzoate. all-trans-Polyprenyl diphosphate + 4-Hydroxybenzoate <=> 4-Hydroxy-3-polyprenylbenzoate + Diphosphate (R05000, EC 2.5.1.39). Catalysed by 4-hydroxybenzoate polyprenyltransferase: coq2 (138215863).
2) 4-Hydroxy-3-polyprenylbenzoate <=> 3,4-Dihydroxy-5-polyprenylbenzoate. 4-Hydroxy-3-polyprenylbenzoate + 2 Reduced [2Fe-2S] ferredoxin + Oxygen + 2 H+ <=> 3,4-Dihydroxy-5-polyprenylbenzoate + 2 Oxidized [2Fe-2S] ferredoxin + H2O (R08770, EC 1.14.15.45). Catalysed by 4-hydroxy-3-polyprenylbenzoate 5-hydroxylase / 2-methoxy-6-polyprenylphenol 4-hydroxylase: coq6 (138199880).
3) 3,4-Dihydroxy-5-polyprenylbenzoate <=> 3-Methoxy-4-hydroxy-5-polyprenylbenzoate. 3,4-Dihydroxy-5-polyprenylbenzoate + S-Adenosyl-L-methionine <=> 3-Methoxy-4-hydroxy-5-polyprenylbenzoate + S-Adenosyl-L-homocysteine (R08771, EC 2.1.1.114). Catalysed by polyprenyldihydroxybenzoate methyltransferase / 3-demethylubiquinol 3-O-methyltransferase: coq3 (138194565).
4) 3-Methoxy-4-hydroxy-5-polyprenylbenzoate <=> 2-Polyprenyl-6-methoxyphenol. 3-Methoxy-4-hydroxy-5-polyprenylbenzoate <=> 2-Polyprenyl-6-methoxyphenol + CO2 (R08772, EC 4.1.1.130). Catalysed by 4-hydroxy-3-methoxy-5-polyprenylbenzoate decarboxylase: coq4 (138211838).
5) 2-Polyprenyl-6-methoxyphenol <=> 2-Methoxy-6-all-trans-polyprenyl-1,4-benzoquinol. 2-Polyprenyl-6-methoxyphenol + 2 Reduced [2Fe-2S] ferredoxin + Oxygen + 2 H+ <=> 2-Methoxy-6-all-trans-polyprenyl-1,4-benzoquinol + 2 Oxidized [2Fe-2S] ferredoxin + H2O (R13426, EC 1.14.15.46). Catalysed by 4-hydroxy-3-polyprenylbenzoate 5-hydroxylase / 2-methoxy-6-polyprenylphenol 4-hydroxylase: coq6.
6) 2-Methoxy-6-all-trans-polyprenyl-1,4-benzoquinol <=> 5-Methoxy-2-methyl-3-(all-trans-polyprenyl)benzene-1,4-diol. S-Adenosyl-L-methionine + 2-Methoxy-6-all-trans-polyprenyl-1,4-benzoquinol <=> S-Adenosyl-L-homocysteine + 5-Methoxy-2-methyl-3-(all-trans-polyprenyl)benzene-1,4-diol (R09737, EC 2.1.1.201). Catalysed by 2-methoxy-6-polyprenyl-1,4-benzoquinol methylase: coq5 (138215927).
7) 5-Methoxy-2-methyl-3-(all-trans-polyprenyl)benzene-1,4-diol => 2-Polyprenyl-3-methyl-6-methoxy-1,4-benzoquinone. Reaction R13456. No gene is listed for this step.
8) 2-Polyprenyl-3-methyl-6-methoxy-1,4-benzoquinone <=> 2-Polyprenyl-3-methyl-5-hydroxy-6-methoxy-1,4-benzoquinone. 2-Polyprenyl-3-methyl-6-methoxy-1,4-benzoquinone + NADH + Oxygen <=> 2-Polyprenyl-3-methyl-5-hydroxy-6-methoxy-1,4-benzoquinone + NAD+ + H2O (R13408, EC 1.14.13.253). Catalysed by 3-demethoxyubiquinone 3-hydroxylase (NADH): coq7 (138208153).
9) 2-Polyprenyl-3-methyl-5-hydroxy-6-methoxy-1,4-benzoquinone <=> Ubiquinone. 2-Polyprenyl-3-methyl-5-hydroxy-6-methoxy-1,4-benzoquinone + S-Adenosyl-L-methionine <=> Ubiquinone + S-Adenosyl-L-homocysteine (R08781, EC 2.1.1.64). Catalysed by polyprenyldihydroxybenzoate methyltransferase / 3-demethylubiquinol 3-O-methyltransferase: coq3.

[Reaction sequence 22]
1) L-Tryptophan <=> L-Formylkynurenine. Reaction R00678 (tdo2a, ido1), as in step 1 of reaction sequence 20.
2) L-Formylkynurenine <=> L-Kynurenine. Reaction R01959 (afmid), as in step 2 of reaction sequence 20.
3) L-Kynurenine <=> 3-Hydroxy-L-kynurenine. Reaction R01960 (kmo), as in step 3 of reaction sequence 20.
4) 3-Hydroxy-L-kynurenine <=> 3-Hydroxyanthranilate. Reaction R02668 (kynu), as in step 4 of reaction sequence 20.
5) 3-Hydroxyanthranilate <=> 2-Amino-3-carboxymuconate semialdehyde. Reaction R02665 (haao), as in step 5 of reaction sequence 20.
6) 2-Amino-3-carboxymuconate semialdehyde <=> 2-Aminomuconate semialdehyde. 2-Amino-3-carboxymuconate semialdehyde <=> 2-Aminomuconate semialdehyde + CO2 (R04323, EC 4.1.1.45). Catalysed by aminocarboxymuconate-semialdehyde decarboxylase: acmsd (138201356).
7) 2-Aminomuconate semialdehyde <=> 2-Aminomuconate. 2-Aminomuconate semialdehyde + NAD+ + H2O <=> 2-Aminomuconate + H+ + NADH (R03889, EC 1.2.1.32). Catalysed by aminomuconate-semialdehyde dehydrogenase: aldh8a1 (138203457).

[Reaction sequence 23]
1) Acetyl-CoA <=> Acetoacetyl-CoA. Reaction R00238 (acat1, acat2, acaa2, hadhb, acaa1), as in step 28 of reaction sequence 2.
2) Acetoacetyl-CoA + Acetyl-CoA <=> (S)-3-Hydroxy-3-methylglutaryl-CoA. (S)-3-Hydroxy-3-methylglutaryl-CoA + CoA <=> Acetyl-CoA + H2O + Acetoacetyl-CoA (R01978, EC 2.3.3.10). Catalysed by hydroxymethylglutaryl-CoA synthase: hmgcs1 (138210031).
3) (S)-3-Hydroxy-3-methylglutaryl-CoA <=> (R)-Mevalonate. (R)-Mevalonate + CoA + 2 NADP+ <=> (S)-3-Hydroxy-3-methylglutaryl-CoA + 2 NADPH + 2 H+ (R02082, EC 1.1.1.34). Catalysed by hydroxymethylglutaryl-CoA reductase (NADPH): hmgcra (138198473), 138207675.
4) (R)-Mevalonate <=> (R)-5-Phosphomevalonate. ATP + (R)-Mevalonate <=> ADP + (R)-5-Phosphomevalonate (R02245, EC 2.7.1.36). Catalysed by mevalonate kinase: mvk (138191906).
5) (R)-5-Phosphomevalonate <=> (R)-5-Diphosphomevalonate. ATP + (R)-5-Phosphomevalonate <=> ADP + (R)-5-Diphosphomevalonate (R03245, EC 2.7.4.2). Catalysed by phosphomevalonate kinase: 138214741.
6) (R)-5-Diphosphomevalonate <=> Isopentenyl diphosphate. ATP + (R)-5-Diphosphomevalonate <=> ADP + Orthophosphate + Isopentenyl diphosphate + CO2 (R01121, EC 4.1.1.33). Catalysed by diphosphomevalonate decarboxylase: mvda (138213243).
7) Isopentenyl diphosphate <=> Dimethylallyl diphosphate (R01123, EC 5.3.3.2). Catalysed by isopentenyl-diphosphate Delta-isomerase: idi1 (138199329).

[Reaction sequence 24]
1) Xanthine <=> Urate. Reaction R02103 (xdh), as in step 7 of reaction sequence 15. Alternatively: Reaction R02107 (xdh), as in step 7 of reaction sequence 15.
2) Urate <=> 5-Hydroxyisourate. Urate + Oxygen + H2O <=> 5-Hydroxyisourate + Hydrogen peroxide (R02106, EC 1.7.3.3). Catalysed by urate oxidase: uox (138198543).
3) 5-Hydroxyisourate <=> 5-Hydroxy-2-oxo-4-ureido-2,5-dihydro-1H-imidazole-5-carboxylate. 5-Hydroxyisourate + H2O <=> 5-Hydroxy-2-oxo-4-ureido-2,5-dihydro-1H-imidazole-5-carboxylate (R06601, EC 3.5.2.17). Catalysed by 5-hydroxyisourate hydrolase: 138206183, uraha (138213196).
4) 5-Hydroxy-2-oxo-4-ureido-2,5-dihydro-1H-imidazole-5-carboxylate <=> (S)-Allantoin. 5-Hydroxy-2-oxo-4-ureido-2,5-dihydro-1H-imidazole-5-carboxylate <=> (S)-Allantoin + CO2 (R06604, EC 4.1.1.97). Catalysed by 2-oxo-4-hydroxy-4-carboxy-5-ureidoimidazoline decarboxylase: urad (138199253).
5) (S)-Allantoin <=> Allantoate. (S)-Allantoin + H2O <=> Allantoate (R02425, EC 3.5.2.5). Catalysed by allantoinase: 138199024.
6) Allantoate <=> Urea. Allantoate + H2O <=> (S)-Ureidoglycolate + Urea (R02422, EC 3.5.3.4). Catalysed by allantoicase: allc (138212356).

[Reaction sequence 25]
1) Cholesterol <=> 20alpha-Hydroxycholesterol. Cholesterol + Oxygen + 2 H+ + 2 Reduced adrenal ferredoxin <=> 20alpha-Hydroxycholesterol + H2O + 2 Oxidized adrenal ferredoxin (R01454, EC 1.14.15.6). Catalysed by cholesterol monooxygenase (side-chain-cleaving): cyp11a1.2 (138206202).
2) 20alpha-Hydroxycholesterol <=> 20alpha,22beta-Dihydroxycholesterol. 20alpha-Hydroxycholesterol + Oxygen + 2 Reduced adrenal ferredoxin + 2 H+ <=> 20alpha,22beta-Dihydroxycholesterol + H2O + 2 Oxidized adrenal ferredoxin (R04854, EC 1.14.15.6). Catalysed by cholesterol monooxygenase (side-chain-cleaving): cyp11a1.2.
3) From the substrate of step 1: Cholesterol <=> 22(R)-Hydroxycholesterol. Cholesterol + Oxygen + 2 Reduced adrenal ferredoxin + 2 H+ <=> 22(R)-Hydroxycholesterol + H2O + 2 Oxidized adrenal ferredoxin (R02723, EC 1.14.15.6). Catalysed by cholesterol monooxygenase (side-chain-cleaving): cyp11a1.2.
4) 22(R)-Hydroxycholesterol <=> 20alpha,22beta-Dihydroxycholesterol. 22(R)-Hydroxycholesterol + Oxygen + 2 Reduced adrenal ferredoxin + 2 H+ <=> 20alpha,22beta-Dihydroxycholesterol + H2O + 2 Oxidized adrenal ferredoxin (R04855, EC 1.14.15.6). Catalysed by cholesterol monooxygenase (side-chain-cleaving): cyp11a1.2.
5) 20alpha,22beta-Dihydroxycholesterol <=> Pregnenolone. 20alpha,22beta-Dihydroxycholesterol + Oxygen + 2 Reduced adrenal ferredoxin + 2 H+ <=> 4-Methylpentanal + Pregnenolone + 2 H2O + 2 Oxidized adrenal ferredoxin (R03933, EC 1.14.15.6). Catalysed by cholesterol monooxygenase (side-chain-cleaving): cyp11a1.2.
6) Pregnenolone <=> Progesterone. Pregnenolone + NAD+ <=> Progesterone + NADH + H+ (R02216, EC 1.1.1.145, 5.3.3.1). Catalysed by 3beta-hydroxy-Delta5-steroid dehydrogenase / steroid Delta-isomerase: hsd3b1 (138200781).

[Reaction sequence 26]
1) Pregnenolone <=> 17alpha-Hydroxypregnenolone. Pregnenolone + [Reduced NADPH---hemoprotein reductase] + Oxygen <=> 17alpha-Hydroxypregnenolone + [Oxidized NADPH---hemoprotein reductase] + H2O (R03783, EC 1.14.14.19). Catalysed by steroid 17alpha-monooxygenase / 17alpha-hydroxyprogesterone deacetylase: cyp17a1 (138213560), cyp17a2 (138214162).
2) 17alpha-Hydroxypregnenolone <=> Dehydroepiandrosterone. 17alpha-Hydroxypregnenolone + [Reduced NADPH---hemoprotein reductase] + Oxygen <=> Dehydroepiandrosterone + Acetate + [Oxidized NADPH---hemoprotein reductase] + H2O (R08517, EC 1.14.14.32). Catalysed by steroid 17alpha-monooxygenase / 17alpha-hydroxyprogesterone deacetylase: cyp17a1, cyp17a2.
3) Dehydroepiandrosterone <=> Androstenedione. Dehydroepiandrosterone + NAD+ <=> Androstenedione + NADH + H+ (R01837, EC 1.1.1.145, 5.3.3.1). Catalysed by 3beta-hydroxy-Delta5-steroid dehydrogenase / steroid Delta-isomerase: hsd3b1.
4) Androstenedione <=> 19-Hydroxyandrost-4-ene-3,17-dione. Androstenedione + [Reduced NADPH---hemoprotein reductase] + Oxygen <=> 19-Hydroxyandrost-4-ene-3,17-dione + [Oxidized NADPH---hemoprotein reductase] + H2O (R01840, EC 1.14.14.14). Catalysed by aromatase: cyp19a1b (138205749), cyp19a1a (138213181).
5) 19-Hydroxyandrost-4-ene-3,17-dione <=> 19-Oxoandrost-4-ene-3,17-dione. 19-Hydroxyandrost-4-ene-3,17-dione + [Reduced NADPH---hemoprotein reductase] + Oxygen <=> 19-Oxoandrost-4-ene-3,17-dione + [Oxidized NADPH---hemoprotein reductase] + 2 H2O (R04759, EC 1.14.14.14). Catalysed by aromatase: cyp19a1b, cyp19a1a.
6) 19-Oxoandrost-4-ene-3,17-dione <=> Estrone. 19-Oxoandrost-4-ene-3,17-dione + Oxygen + [Reduced NADPH---hemoprotein reductase] <=> Estrone + Formate + [Oxidized NADPH---hemoprotein reductase] + H2O (R02351, EC 1.14.14.14). Catalysed by aromatase: cyp19a1b, cyp19a1a.

[Reaction sequence 27]
1) Uracil <=> 5,6-Dihydrouracil. 5,6-Dihydrouracil + NADP+ <=> Uracil + NADPH + H+ (R00978, EC 1.3.1.2). Catalysed by dihydropyrimidine dehydrogenase (NADP+): dpydb (138212727).
2) 5,6-Dihydrouracil <=> 3-Ureidopropionate. 5,6-Dihydrouracil + H2O <=> 3-Ureidopropionate (R02269, EC 3.5.2.2). Catalysed by dihydropyrimidinase: dpys (138194578).
3) 3-Ureidopropionate <=> beta-Alanine. 3-Ureidopropionate + H2O <=> beta-Alanine + CO2 + Ammonia (R00905, EC 3.5.1.6). Catalysed by beta-ureidopropionase: upb1 (138208370).
4) New starting compound: Thymine <=> (R)-5,6-Dihydrothymine. (R)-5,6-Dihydrothymine + NADP+ <=> Thymine + NADPH + H+ (R01415, EC 1.3.1.2). Catalysed by dihydropyrimidine dehydrogenase (NADP+): dpydb.
5) (R)-5,6-Dihydrothymine <=> (R)-3-Ureidoisobutyrate. (R)-5,6-Dihydrothymine + H2O <=> (R)-3-Ureidoisobutyrate (R03055, EC 3.5.2.2). Catalysed by dihydropyrimidinase: dpys.
6) (R)-3-Ureidoisobutyrate <=> (R)-3-Amino-2-methylpropanoate. (R)-3-Ureidoisobutyrate + H2O <=> (R)-3-Amino-2-methylpropanoate + CO2 + Ammonia (R04666, EC 3.5.1.6). Catalysed by beta-ureidopropionase: upb1.

[Reaction sequence 28]
1) L-Tyrosine <=> 3-(4-Hydroxyphenyl)pyruvate. L-Tyrosine + 2-Oxoglutarate <=> 3-(4-Hydroxyphenyl)pyruvate + L-Glutamate (R00734, EC 2.6.1.1, 2.6.1.5). Catalysed by tyrosine aminotransferase: tat (138206687); aspartate aminotransferase, cytoplasmic: got1l1 (138191902), got1 (138195366), 138208897; aspartate aminotransferase, mitochondrial: got2b (138212954). Alternatively: L-Tyrosine + H2O + Oxygen <=> 3-(4-Hydroxyphenyl)pyruvate + Ammonia + Hydrogen peroxide (R00729, EC 1.4.3.2). Catalysed by L-amino-acid oxidase: il4i1 (138196868), 138214197.
2) 3-(4-Hydroxyphenyl)pyruvate <=> Homogentisate. 3-(4-Hydroxyphenyl)pyruvate + Oxygen <=> Homogentisate + CO2 (R02521, EC 1.13.11.27). Catalysed by 4-hydroxyphenylpyruvate dioxygenase: hpdb (138191513), hpda (138196704).
3) Homogentisate <=> 4-Maleylacetoacetate. Homogentisate + Oxygen <=> 4-Maleylacetoacetate (R02519, EC 1.13.11.5). Catalysed by homogentisate 1,2-dioxygenase: hgd (138199482).
4) 4-Maleylacetoacetate <=> 4-Fumarylacetoacetate (R03181, EC 5.2.1.2). Catalysed by maleylacetoacetate isomerase: gstz1 (138199873).
5) 4-Fumarylacetoacetate <=> Acetoacetate + Fumarate. Acetoacetate + Fumarate <=> 4-Fumarylacetoacetate + H2O (R01364, EC 3.7.1.2). Catalysed by fumarylacetoacetase: fah (138212518).

[Reaction sequence 29]
1) GTP <=> Formamidopyrimidine nucleoside triphosphate. GTP + H2O <=> Formamidopyrimidine nucleoside triphosphate (R00428, EC 3.5.4.16). Catalysed by GTP cyclohydrolase IA: gch2 (138204815), gch1 (138208070).
2) Formamidopyrimidine nucleoside triphosphate <=> 2,5-Diaminopyrimidine nucleoside triphosphate. Formamidopyrimidine nucleoside triphosphate + H2O <=> 2,5-Diaminopyrimidine nucleoside triphosphate + Formate (R05046, EC 3.5.4.16). Catalysed by GTP cyclohydrolase IA: gch2, gch1.
3) 2,5-Diaminopyrimidine nucleoside triphosphate <=> 2,5-Diamino-6-(5'-triphosphoryl-3',4'-trihydroxy-2'-oxopentyl)-amino-4-oxopyrimidine (R05048, EC 3.5.4.16). Catalysed by GTP cyclohydrolase IA: gch2, gch1.
4) 2,5-Diamino-6-(5'-triphosphoryl-3',4'-trihydroxy-2'-oxopentyl)-amino-4-oxopyrimidine <=> 7,8-Dihydroneopterin 3'-triphosphate. 7,8-Dihydroneopterin 3'-triphosphate + H2O <=> 2,5-Diamino-6-(5'-triphosphoryl-3',4'-trihydroxy-2'-oxopentyl)-amino-4-oxopyrimidine (R04639, EC 3.5.4.16). Catalysed by GTP cyclohydrolase IA: gch2, gch1.
5) 7,8-Dihydroneopterin 3'-triphosphate <=> 6-Pyruvoyltetrahydropterin. 7,8-Dihydroneopterin 3'-triphosphate <=> 6-Pyruvoyltetrahydropterin + Triphosphate (R04286, EC 4.2.3.12). Catalysed by 6-pyruvoyltetrahydropterin/6-carboxytetrahydropterin synthase: pts (138202314).
6) 6-Pyruvoyltetrahydropterin <=> Tetrahydrobiopterin. Tetrahydrobiopterin + 2 NADP+ <=> 6-Pyruvoyltetrahydropterin + 2 NADPH + 2 H+ (R08208, EC 1.1.1.153). Catalysed by sepiapterin reductase: 138210092.

[Reaction sequence 30]
1) UDP <=> dUDP. Reaction R02018 (138195952, 138197375, rrm2, 138212195, rrm2b), as in step 7 of reaction sequence 16.
2) dUDP <=> dUTP. Reaction R02331 (nme6, nme4, nme3, nme7, 138207965, 138209779, ak9), as in step 8 of reaction sequence 16.
3) dUTP <=> dUMP. dUTP + H2O <=> dUMP + Diphosphate (R02100, EC 3.6.1.23). Catalysed by dUTP diphosphatase: dut (138213101).
4) dUMP <=> dTMP. dUMP + 5,10-Methylenetetrahydrofolate <=> Dihydrofolate + dTMP (R02101, EC 2.1.1.45). Catalysed by thymidylate synthase: tyms (138204367).
5) dTMP <=> dTDP. ATP + dTMP <=> ADP + dTDP (R02094, EC 2.7.4.9). Catalysed by dTMP kinase: dtymk (138199027).
6) dTDP <=> dTTP. ATP + dTDP <=> ADP + dTTP (R02093, EC 2.7.4.6). Catalysed by nucleoside-diphosphate kinase: nme6, nme4, nme3, nme7, 138207965, 138209779; adenylate/nucleoside-diphosphate kinase: ak9.

[Reaction sequence 31]
1) UDP-N-acetyl-alpha-D-glucosamine <=> N-Acetyl-D-mannosamine. UDP-N-acetyl-alpha-D-glucosamine + H2O <=> N-Acetyl-D-mannosamine + UDP (R00414, EC 3.2.1.183). Catalysed by bifunctional UDP-N-acetylglucosamine 2-epimerase / N-acetylmannosamine kinase: 138208932, 138209177.
2) N-Acetyl-D-mannosamine <=> N-Acetyl-D-mannosamine 6-phosphate. ATP + N-Acetyl-D-mannosamine <=> ADP + N-Acetyl-D-mannosamine 6-phosphate (R02705, EC 2.7.1.60). Catalysed by bifunctional UDP-N-acetylglucosamine 2-epimerase / N-acetylmannosamine kinase: 138208932, 138209177.
3) N-Acetyl-D-mannosamine 6-phosphate <=> N-Acetylneuraminate 9-phosphate. N-Acetylneuraminate 9-phosphate + Orthophosphate <=> N-Acetyl-D-mannosamine 6-phosphate + Phosphoenolpyruvate + H2O (R04435, EC 2.5.1.56, 2.5.1.57). Catalysed by sialic acid synthase: 138208666, 138208668, 138209314, 138209396, 138209520, 138209521.
4) N-Acetylneuraminate 9-phosphate <=> N-Acetylneuraminate. N-Acetylneuraminate 9-phosphate + H2O <=> N-Acetylneuraminate + Orthophosphate (R01805, EC 3.1.3.29). Catalysed by N-acylneuraminate-9-phosphatase: nanp (138195615).
5) N-Acetylneuraminate <=> CMP-N-acetylneuraminate. CTP + N-Acetylneuraminate <=> Diphosphate + CMP-N-acetylneuraminate (R01117, EC 2.7.7.43). Catalysed by N-acylneuraminate/3-deoxy-D-glycero-D-galacto-nononate cytidylyltransferase: cmasa (138211999).
6) CMP-N-acetylneuraminate <=> CMP-N-glycoloylneuraminate. CMP-N-acetylneuraminate + 2 Ferrocytochrome b5 + Oxygen + 2 H+ <=> CMP-N-glycoloylneuraminate + 2 Ferricytochrome b5 + H2O (R01115, EC 1.14.18.2). Catalysed by CMP-N-acetylneuraminate monooxygenase: cmah (138202467).

[Reaction sequence 32]
1) Pregnenolone <=> 17alpha-Hydroxypregnenolone. Reaction R03783 (cyp17a1, cyp17a2), as in step 1 of reaction sequence 26.
2) 17alpha-Hydroxypregnenolone <=> Dehydroepiandrosterone. Reaction R08517 (cyp17a1, cyp17a2), as in step 2 of reaction sequence 26.
3) Dehydroepiandrosterone <=> Androstenedione. Reaction R01837 (hsd3b1), as in step 3 of reaction sequence 26.
4) Androstenedione <=> Testosterone. Testosterone + NAD+ <=> Androstenedione + NADH + H+ (R01836, EC 1.1.1.239). Catalysed by 17beta-estradiol 17-dehydrogenase / 3alpha(17beta)-hydroxysteroid dehydrogenase (NAD+): hsd17b2 (138212417); 17beta-estradiol 17-dehydrogenase / 3alpha(17beta)-hydroxysteroid dehydrogenase (NAD+) / 3-oxoacyl-[acyl-carrier protein] reductase alpha subunit: hsd17b8 (138209945). Alternatively: Testosterone + NADP+ <=> Androstenedione + NADPH + H+ (R01838, EC 1.1.1.64). Catalysed by testosterone 17beta-dehydrogenase (NADP+): hsd17b3 (138215962).
5) Testosterone <=> Dihydrotestosterone. Dihydrotestosterone + NADP+ <=> Testosterone + NADPH + H+ (R02497, EC 1.3.1.22). Catalysed by 3-oxo-5-alpha-steroid 4-dehydrogenase 1: srd5a1 (138214417); 3-oxo-5-alpha-steroid 4-dehydrogenase 2: srd5a2a (138209403); 3-oxo-5-alpha-steroid 4-dehydrogenase 3 / polyprenol reductase: srd5a3 (138198919).

[Reaction sequence 33]
1) Progesterone <=> 17alpha-Hydroxyprogesterone. Progesterone + [Reduced NADPH---hemoprotein reductase] + Oxygen <=> 17alpha-Hydroxyprogesterone + [Oxidized NADPH---hemoprotein reductase] + H2O (R02211, EC 1.14.14.19). Catalysed by steroid 17alpha-monooxygenase / 17alpha-hydroxyprogesterone deacetylase: cyp17a1, cyp17a2.
2) 17alpha-Hydroxyprogesterone <=> 11-Deoxycortisol. 17alpha-Hydroxyprogesterone + [Reduced NADPH---hemoprotein reductase] + Oxygen <=> 11-Deoxycortisol + [Oxidized NADPH---hemoprotein reductase] + H2O (R03326, EC 1.14.14.16). Catalysed by steroid 21-monooxygenase: cyp21a2 (138192354).
3) 11-Deoxycortisol <=> Cortisol. 11-Deoxycortisol + 2 Reduced ferredoxin + Oxygen + 2 H+ <=> Cortisol + 2 Oxidized ferredoxin + H2O (R02843, EC 1.14.15.4). Catalysed by steroid 11beta-monooxygenase: cyp11c1 (138192094).
4) Cortisol <=> Cortisone. Cortisol + NAD+ <=> Cortisone + NADH + H+ (R02834, EC 1.1.1.-). Catalysed by corticosteroid 11-beta-dehydrogenase isozyme 2: hsd11b2 (138196863). Alternatively: Cortisol + NADP+ <=> Cortisone + NADPH + H+ (R02836, EC 1.1.1.146). Catalysed by corticosteroid 11-beta-dehydrogenase isozyme 1: hsd11b1la (138198654).

[Reaction sequence 34]
1) Ammonia <=> Carbamoyl phosphate. 2 ATP + Ammonia + CO2 + H2O <=> 2 ADP + Orthophosphate + Carbamoyl phosphate (R00149, EC 6.3.4.16). Catalysed by carbamoyl-phosphate synthase (ammonia): cps1 (138201249).
2) Carbamoyl phosphate + L-Ornithine <=> L-Citrulline. Carbamoyl phosphate + L-Ornithine <=> Orthophosphate + L-Citrulline (R01398, EC 2.1.3.3). Catalysed by ornithine carbamoyltransferase: otc (138200710).
3) L-Citrulline + L-Aspartate <=> N-(L-Arginino)succinate. ATP + L-Citrulline + L-Aspartate <=> AMP + Diphosphate + N-(L-Arginino)succinate (R01954, EC 6.3.4.5). Catalysed by argininosuccinate synthase: ass1 (138211777).
4) N-(L-Arginino)succinate <=> L-Arginine + Fumarate. N-(L-Arginino)succinate <=> Fumarate + L-Arginine (R01086, EC 4.3.2.1). Catalysed by argininosuccinate lyase: asl (138196265).
5) L-Arginine <=> L-Ornithine + Urea. L-Arginine + H2O <=> L-Ornithine + Urea (R00551, EC 3.5.3.1). Catalysed by arginase: arg1 (138204573), arg2 (138205041).

[Reaction sequence 35]
1) IMP <=> Xanthosine 5'-phosphate. IMP + NAD+ + H2O <=> Xanthosine 5'-phosphate + NADH + H+ (R01130, EC 1.1.1.205). Catalysed by IMP dehydrogenase: impdh2 (138193083), impdh1a (138206445), impdh1b (138207471).
2) Xanthosine 5'-phosphate <=> GMP. ATP + Xanthosine 5'-phosphate + Ammonia <=> AMP + Diphosphate + GMP (R01230, EC 6.3.5.2). Catalysed by GMP synthase (glutamine-hydrolysing): gmps (138197094). Alternatively: ATP + Xanthosine 5'-phosphate + L-Glutamine + H2O <=> AMP + Diphosphate + GMP + L-Glutamate (R01231, EC 6.3.5.2). Catalysed by GMP synthase (glutamine-hydrolysing): gmps.
3) GMP <=> GDP. ATP + GMP <=> ADP + GDP (R00332, EC 2.7.4.8). Catalysed by guanylate kinase: guk1b (138198854), guk1a (138203048).
4) GDP <=> GTP. ATP + GDP <=> ADP + GTP (R00330, EC 2.7.4.6). Catalysed by nucleoside-diphosphate kinase: nme6, nme4, nme3, nme7, 138207965, 138209779; adenylate/nucleoside-diphosphate kinase: ak9.

[Reaction sequence 36]
1) UMP <=> UDP. ATP + UMP <=> ADP + UDP (R00158, EC 2.7.4.14). Catalysed by UMP-CMP kinase: cmpk1 (138192291); UMP-CMP kinase 2, mitochondrial: cmpk2 (138199981).
2) UDP <=> UTP. ATP + UDP <=> ADP + UTP (R00156, EC 2.7.4.6). Catalysed by nucleoside-diphosphate kinase: nme6, nme4, nme3, nme7, 138207965, 138209779; adenylate/nucleoside-diphosphate kinase: ak9.
3) UTP <=> CTP. ATP + UTP + Ammonia <=> ADP + Orthophosphate + CTP (R00571, EC 6.3.4.2). Catalysed by CTP synthase: ctps1b (138193981), ctps1a (138215088). Alternatively: ATP + UTP + L-Glutamine + H2O <=> ADP + Orthophosphate + CTP + L-Glutamate (R00573, EC 6.3.4.2). Catalysed by CTP synthase: ctps1b, ctps1a.
4) CTP <=> CDP. ATP + CDP <=> ADP + CTP (R00570, EC 2.7.4.6). Catalysed by nucleoside-diphosphate kinase: nme6, nme4, nme3, nme7, 138207965, 138209779; adenylate/nucleoside-diphosphate kinase: ak9.

[Reaction sequence 37]
1) Tetrahydrofolate <=> 5,10-Methylenetetrahydrofolate. 5,10-Methylenetetrahydrofolate + Glycine + H2O <=> Tetrahydrofolate + L-Serine (R00945, EC 2.1.2.1). Catalysed by glycine hydroxymethyltransferase: 138193268, shmt2 (138196805), shmt1 (138198266), 138198270.

Name of this pathway: Metabolic pathways - Embiotoca jacksoni (black perch)
KEGG pathway eja01100
